One subsystem of Bacteria_sp_5 (MetabioinfomicsLab/Sanguineti_2025_code), a genome-scale metabolic model of an organism or community that the file does not name: 13 reactions and 7 genes.

reaction | equation | compartment | EC | gene rule | PMID
quinone reductase | H+ + NADH + Menaquinone 7 → NAD + mql7 | cytosol | 7.1.1.2, 1.6.5.3 | (mca_mca_bin_89263_contig_123075_4144_3569 or mca_mca_bin_89263_contig_37877_1101_16 or mca_mca_bin_89263_contig_93167_3281_2160 or mca_mca_bin_89263_contig_93167_2069_120 or mca_mca_bin_89263_contig_96491_2263_812) and mca_mca_bin_89263_contig_141469_1223_3 | -
NADH:ubiquinone oxidoreductase | H+ + NADH + Q → NAD + QH2 | cytosol | 7.1.1.2, 1.6.5.3 | (mca_mca_bin_89263_contig_123075_4144_3569 or mca_mca_bin_89263_contig_37877_1101_16 or mca_mca_bin_89263_contig_93167_3398_2157 or mca_mca_bin_89263_contig_93167_2069_120 or mca_mca_bin_89263_contig_96491_2263_812) and mca_mca_bin_89263_contig_141469_1223_3 | -
NADH dehydrogenase (ubiquinone-8 & 3 protons) (periplasm) | 5 H+ [cytosol] + NADH [cytosol] + Ubiquinone-8 [cytosol] ⇌ NAD [cytosol] + 4 H+ [extracellular space] + Ubiquinol-8 [cytosol] | several | 7.1.1.2, 1.6.5.3 | (mca_mca_bin_89263_contig_123075_4144_3569 or mca_mca_bin_89263_contig_37877_1101_16 or mca_mca_bin_89263_contig_93167_3398_2157 or mca_mca_bin_89263_contig_93167_2069_120 or mca_mca_bin_89263_contig_96491_2263_812) and mca_mca_bin_89263_contig_141469_1223_3 | -
dihydronicotinamide adenine dinucleotide-coenzyme Q reductase | H+ + NADH + Ubiquinone-8 → NAD + Ubiquinol-8 | cytosol | 7.1.1.2, 1.6.5.3 | (mca_mca_bin_89263_contig_123075_4144_3569 or mca_mca_bin_89263_contig_37877_1101_16 or mca_mca_bin_89263_contig_93167_3398_2157 or mca_mca_bin_89263_contig_93167_2069_120 or mca_mca_bin_89263_contig_96491_2263_812) and mca_mca_bin_89263_contig_141469_1223_3 | -
Complex I dehydrogenase | H+ + NADH + Ubiquinone-6 → NAD + Ubiquinol-6 | cytosol | 7.1.1.2, 1.6.5.3 | (mca_mca_bin_89263_contig_123075_4144_3569 or mca_mca_bin_89263_contig_37877_1101_16 or mca_mca_bin_89263_contig_93167_3398_2157 or mca_mca_bin_89263_contig_93167_2069_120 or mca_mca_bin_89263_contig_96491_2263_812) and mca_mca_bin_89263_contig_141469_1223_3 | -
NADH dehydrogenase (menaquinone-7 & 4 protons) | 5 H+ [cytosol] + NADH [cytosol] + Menaquinone 7 [cytosol] → NAD [cytosol] + 4 H+ [extracellular space] + mql7 [cytosol] | several | 7.1.1.2, 1.6.5.3 | (mca_mca_bin_89263_contig_123075_4144_3569 or mca_mca_bin_89263_contig_37877_1101_16 or mca_mca_bin_89263_contig_93167_3398_2157 or mca_mca_bin_89263_contig_93167_2069_120 or mca_mca_bin_89263_contig_96491_2263_812) and mca_mca_bin_89263_contig_141469_1223_3 | -
NADH dehydrogenase (methylmenaquinone-7 & 4 protons) | 5 H+ [cytosol] + NADH [cytosol] + methylmenaquinone 7 [cytosol] ⇌ NAD [cytosol] + 4 H+ [extracellular space] + methymenaquinol 7 [cytosol] | several | 7.1.1.2, 1.6.5.3 | (mca_mca_bin_89263_contig_123075_4144_3569 or mca_mca_bin_89263_contig_37877_1101_16 or mca_mca_bin_89263_contig_93167_3398_2157 or mca_mca_bin_89263_contig_93167_2069_120 or mca_mca_bin_89263_contig_96491_2263_812) and mca_mca_bin_89263_contig_141469_1223_3 | -
NADH dehydrogenase (menaquinone-8 & 0 protons) | H+ + NADH + Menaquinone 8 → NAD + Menaquinol 8 | cytosol | 7.1.1.2, 1.6.5.3 | (mca_mca_bin_89263_contig_123075_4144_3569 or mca_mca_bin_89263_contig_37877_1101_16 or mca_mca_bin_89263_contig_93167_3398_2157 or mca_mca_bin_89263_contig_93167_2069_120 or mca_mca_bin_89263_contig_96491_2263_812) and mca_mca_bin_89263_contig_141469_1223_3 | -
NADH dehydrogenase (menaquinone-8 & 3 protons) (periplasm) | NAD [cytosol] + 3 H+ [extracellular space] + Menaquinol 8 [cytosol] → 4 H+ [cytosol] + NADH [cytosol] + Menaquinone 8 [cytosol] | several | 7.1.1.2, 1.6.5.3 | (mca_mca_bin_89263_contig_123075_4144_3569 or mca_mca_bin_89263_contig_37877_1101_16 or mca_mca_bin_89263_contig_93167_3398_2157 or mca_mca_bin_89263_contig_93167_2069_120 or mca_mca_bin_89263_contig_96491_2263_812) and mca_mca_bin_89263_contig_141469_1223_3 | -
NADH dehydrogenase (menaquinone-8 & 2 protons) | 3 H+ [cytosol] + NADH [cytosol] + Menaquinone 8 [cytosol] → NAD [cytosol] + 2 H+ [extracellular space] + Menaquinol 8 [cytosol] | several | 7.1.1.2, 1.6.5.3 | (mca_mca_bin_89263_contig_123075_4144_3569 or mca_mca_bin_89263_contig_37877_1101_16 or mca_mca_bin_89263_contig_93167_3398_2157 or mca_mca_bin_89263_contig_93167_2069_120 or mca_mca_bin_89263_contig_96491_2263_812) and mca_mca_bin_89263_contig_141469_1223_3 | -
NADH dehydrogenase (demethylmenaquinone-8 & 3 protons) (periplasm) | NAD [cytosol] + 3 H+ [extracellular space] + 2-Demethylmenaquinol 8 [cytosol] → 4 H+ [cytosol] + NADH [cytosol] + 2-Demethylmenaquinone 8 [cytosol] | several | 7.1.1.2, 1.6.5.3 | (mca_mca_bin_89263_contig_123075_4144_3569 or mca_mca_bin_89263_contig_37877_1101_16 or mca_mca_bin_89263_contig_93167_3398_2157 or mca_mca_bin_89263_contig_93167_2069_120 or mca_mca_bin_89263_contig_96491_2263_812) and mca_mca_bin_89263_contig_141469_1223_3 | -
quinone reductase | H+ + NADH + 2-Demethylmenaquinone 8 → NAD + 2-Demethylmenaquinol 8 | cytosol | 7.1.1.2, 1.6.5.3 | (mca_mca_bin_89263_contig_123075_4144_3569 or mca_mca_bin_89263_contig_37877_1101_16 or mca_mca_bin_89263_contig_93167_3281_2160 or mca_mca_bin_89263_contig_93167_2069_120 or mca_mca_bin_89263_contig_96491_2263_812) and mca_mca_bin_89263_contig_141469_1223_3 | -
NADH dehydrogenase (demethylmenaquinone-8 & 2.8 protons) | 3.8 H+ [cytosol] + NADH [cytosol] + 2-Demethylmenaquinone 8 [cytosol] → NAD [cytosol] + 2.8 H+ [extracellular space] + 2-Demethylmenaquinol 8 [cytosol] | several | 7.1.1.2, 1.6.5.3 | (mca_mca_bin_89263_contig_123075_4144_3569 or mca_mca_bin_89263_contig_37877_1101_16 or mca_mca_bin_89263_contig_93167_3398_2157 or mca_mca_bin_89263_contig_93167_2069_120 or mca_mca_bin_89263_contig_96491_2263_812) and mca_mca_bin_89263_contig_141469_1223_3 | -

Subsystem: seed.pwy286